AGORA2 Enterococcus faecalis T20: Fructose and mannose metabolism
Organism: Enterococcus faecalis T20
10 reactions and 8 genes.

- D-Fructose 1-phosphate ⇌ Dihydroxyacetone phosphate + D-Glyceraldehyde in the cytosol. D-Fructose 1-Phosphate D-Glyceraldehyde-3-Phosphate-Lyase (EC 4.1.2.13), encoded by WMA_RS07865.
- L-Rhamnulose 1-phosphate ⇌ Dihydroxyacetone phosphate + (S)-lactaldehyde in the cytosol. Rhamnulose-1-phosphate aldolase (EC 4.1.2.19), encoded by WMA_RS04865.
- ATP + D-Mannose → ADP + proton + D-Mannose 6-phosphate in the cytosol. Hexokinase (D-Mannose:ATP) (EC 2.7.1.1, 2.7.1.7), no gene assigned.
- D-Mannose 6-phosphate ⇌ D-Fructose 6-phosphate in the cytosol. Mannose-6-Phosphate Isomerase (EC 5.3.1.8), encoded by WMA_RS13000.
- D-Mannitol 1-phosphate + Nicotinamide adenine dinucleotide ⇌ D-Fructose 6-phosphate + proton + Nicotinamide adenine dinucleotide - reduced in the cytosol. mannitol-1-phosphate 5-dehydrogenase (EC 1.1.1.17), encoded by WMA_RS04755.
- Nicotinamide adenine dinucleotide + D-Sorbitol 6-phosphate ⇌ D-Fructose 6-phosphate + proton + Nicotinamide adenine dinucleotide - reduced in the cytosol. sorbitol-6-phosphate dehydrogenase (EC 1.1.1.140), encoded by WMA_RS03010.
- D-Mannose 1-phosphate ⇌ D-Mannose 6-phosphate in the cytosol. Phosphomannomutase (EC 5.4.2.8), encoded by WMA_RS12435.
- ATP + D-Fructose → ADP + D-Fructose 6-phosphate + proton in the cytosol. Hexokinase (D-Fructose:ATP) (EC 2.7.1.1, 2.7.1.4), no gene assigned.
- L-Rhamnose ⇌ L-Rhamnulose in the cytosol. L-rhamnose isomerase (EC 5.3.1.14), encoded by WMA_RS04860.
- ATP + L-Rhamnulose → ADP + proton + L-Rhamnulose 1-phosphate in the cytosol. rhamnulokinase (EC 2.7.1.5), encoded by WMA_RS04855.

Genes: WMA_RS07865, WMA_RS04755, WMA_RS13000, WMA_RS12435, WMA_RS04860, WMA_RS04855, WMA_RS04865, WMA_RS03010